Nitrotoluene degradation in [Clostridium] sp. CAG:448 (metagenomic species pangenome msp_0540)
Subsystem of Gut microbiome atlas model msp_0540, a genome-scale metabolic model of [Clostridium] sp. CAG:448 (metagenomic species pangenome msp_0540). It holds 3 reactions.
The model file names no subsystems; reactions are grouped by the subsystem or pathway that their identifiers have in BiGG, VMH, KEGG or MetaCyc, so a group may be only a fragment of its pathway.

1. rxn07804, EC 1.-.-.-
   2 NADPH + 2 H+ + Trinitrotoluene -> H2O + 2 NADP + 4-Hydroxylamino-2,6-dinitrotoluene  (cytosol)

2. rxn07807, EC 1.-.-.-
   2 NADH + 2 H+ + Trinitrotoluene -> H2O + 2 NAD + 4-Hydroxylamino-2,6-dinitrotoluene  (cytosol)

3. rxn07832, EC 1.-.-.-
   2 NADH + 2 H+ + Trinitrotoluene <-> H2O + 2 NAD + 2-Hydroxylamino-4,6-dinitrotoluene  (cytosol)